699035.5 (emmamglass/PATHGENN): D-Glutamine and D-glutamate metabolism
Organism: Clostridioides difficile M120
4 reactions and 5 genes.
The model file names no subsystems; reactions are grouped by the subsystem or pathway that their identifiers have in BiGG, VMH, KEGG or MetaCyc, so a group may be only a fragment of its pathway.
The model names genes by KEGG entries, such as hht:F506_08165. These are probably homologs, not this organism's own genes.

1. D-Glutamine amidohydrolase, EC 3.5.1.2, 3.5.1.35, 3.5.1.38
   D-Glutamine + H2O => NH3 + D-Glutamate  (cytosol)
   Genes: hht:F506_08165 or cdf:CD630_05580

2. UDP-N-acetylmuramoyl-L-alanine:D-glutamate ligase(ADP-forming), EC 6.3.2.9
   UDP-N-acetylmuramoyl-L-alanine + ATP + D-Glutamate => UDP-N-acetylmuramoyl-L-alanyl-D-glutamate + ADP + Phosphate + H+  (cytosol)
   Genes: cdf:CD630_26530

3. Glutamate Racemase, EC 5.1.1.3
   L-Glutamate <=> D-Glutamate  (cytosol)
   Genes: cdf:CD630_35620

4. UDP-N-acetylmuramate:L-alanine ligase (ADP-forming), EC 6.3.2.8
   ATP + L-Alanine + UDP-MurNAc => ADP + Phosphate + H+ + UDP-N-acetylmuramoyl-L-alanine  (cytosol)
   Genes: cdf:CD630_35180